Lysine biosynthesis in Microcystis aeruginosa PCC 9701
Subsystem of Microcystis_aeruginosa_PCC_9701_net_KBase_model (jackmeersman/ComputationalBiologyResearch), a genome-scale metabolic model of Microcystis aeruginosa PCC 9701. It holds 6 reactions and 5 genes.
The model file names no subsystems; reactions are grouped by the subsystem or pathway that their identifiers have in BiGG, VMH, KEGG or MetaCyc, so a group may be only a fragment of its pathway.

1. LL-2,6-Diaminoheptanedioate 2-epimerase (rxn01974_c0), EC 5.1.1.7
   LL-2,6-Diaminopimelate ⇌ meso-2,6-Diaminopimelate  (cytosol_0)
   Genes: kb|g.27461.CDS.373

2. UDP N acetylmuramoyl L alanyl D glutamate L meso 2 6 diaminoheptanedioate gamma ligase ADP forming (rxn02011_c0), EC 6.3.2.13
   ATP + meso-2,6-Diaminopimelate + UDP-N-acetylmuramoyl-L-alanyl-D-glutamate → ADP + Phosphate + H+ + UDP-N-acetylmuramoyl-L-alanyl-D-gamma-glutamyl-meso-2-6-diaminopimelate  (cytosol_0)
   Genes: kb|g.27461.CDS.1143

3. UDP N acetylmuramoyl L alanyl D glutamyl meso 2 6 diaminoheptanedioate D alanyl D alanine ligaseADP forming (rxn03164_c0), EC 6.3.2.10, 6.3.2.15
   ATP + Ala-Ala + UDP-N-acetylmuramoyl-L-alanyl-D-gamma-glutamyl-meso-2-6-diaminopimelate → ADP + Phosphate + H+ + UDP-N-acetylmuramoyl-L-alanyl-D-glutamyl-6-carboxy-L-lysyl-D-alanyl- D-alanine  (cytosol_0)
   Genes: kb|g.27461.CDS.4822

4. meso 2 6 diaminoheptanedioate carboxy lyase L lysine forming (rxn00313_c0), EC 4.1.1.20
   H+ + meso-2,6-Diaminopimelate → CO2 + L-Lysine  (cytosol_0)
   Genes: kb|g.27461.CDS.4084

5. rxn03012 (rxn03012_c0), EC 3.5.99.-
   L-2-Amino-6-oxopimelate → H2O + H+ + tetrahydrodipicolinate  (cytosol_0)
   Genes: unknown gene

6. LL-2,6-diaminoheptanedioate:2-oxoglutarate aminotransferase (rxn07441_c0), EC 2.6.1.83
   2-Oxoglutarate + LL-2,6-Diaminopimelate → H2O + L-Glutamate + H+ + tetrahydrodipicolinate  (cytosol_0)
   Genes: kb|g.27461.CDS.4799